DP (cumbof/muODE): 2,4,5-trichlorophenoxyacetate degradation
Organism: an organism or community that the file does not name
3 reactions and 1 gene.

1. 3-oxoadipate:NAD+ oxidoreductase (rxn02141_c0), EC 1.3.1.32
   H+ + NADH + Maleylacetate -> NAD + 3-Oxoadipate  (cytosol)
   Genes: DS996359_1_158

2. 3-oxoadipate:NADP+ oxidoreductase (rxn02142_c0), EC 1.3.1.32
   H+ + NADPH + Maleylacetate -> NADP + 3-Oxoadipate  (cytosol)
   Genes: DS996359_1_158

3. maleylacetate reductase (rxn16086_c0), EC 1.3.1.32
   H+ + NADH + 5-Methylmaleylacetate -> NAD + 2-Methyl-3-oxoadipate  (cytosol)
   Genes: DS996359_1_158